Merged_Matrix_Aarash_Sampling (opencobra/cobratoolbox): Reactions with no subsystem (part 30 of 165)
Organism: Escherichia coli str. K-12 substr. MG1655
21493 reactions and 207 genes.

reaction | equation | compartment | EC | gene rule | PMID
tl_elo_b1133_10_rib1 | 3670 EF-G.GTP + 140 EF-Tu.GTP.ala1-tRNA + 140 EF-Tu.GTP.ala2-tRNA + 150 EF-Tu.GTP.arg1-tRNA + 20 EF-Tu.GTP.argX-tRNA + 90 EF-Tu.GTP.asn1-tRNA + 260 EF-Tu.GTP.asp1-tRNA + 70 EF-Tu.GTP.cysT-tRNA + 140 EF-Tu.GTP.gln1-tRNA + 40 EF-Tu.GTP.gln2-tRNA + 310 EF-Tu.GTP.glu1-tRNA + 320 EF-Tu.GTP.gly1-tRNA + 10 EF-Tu.GTP.glyT-tRNA + 20 EF-Tu.GTP.glyU-tRNA + 80 EF-Tu.GTP.hisR-tRNA + 200 EF-Tu.GTP.ile1-tRNA + 200 EF-Tu.GTP.leu1-tRNA + 30 EF-Tu.GTP.leu2-tRNA + 90 EF-Tu.GTP.leuU-tRNA + 10 EF-Tu.GTP.leuZ-tRNA + 220 EF-Tu.GTP.lys1-tRNA + 50 EF-Tu.GTP.met1-tRNA + 150 EF-Tu.GTP.phe1-tRNA + 120 EF-Tu.GTP.pro1-tRNA + 10 EF-Tu.GTP.pro2-tRNA + 10 EF-Tu.GTP.proM-tRNA + 30 EF-Tu.GTP.ser1-tRNA + 50 EF-Tu.GTP.ser2-tRNA + 50 EF-Tu.GTP.serV-tRNA + 120 EF-Tu.GTP.thr1-tRNA + 20 EF-Tu.GTP.thr2-tRNA + 40 EF-Tu.GTP.thr3-tRNA + 10 EF-Tu.GTP.thrU-tRNA + 50 EF-Tu.GTP.trpT-tRNA + 130 EF-Tu.GTP.tyr1-tRNA + 90 EF-Tu.GTP.val1-tRNA + 160 EF-Tu.GTP.val2-tRNA + 40 EF-Tu.GTP.val3-tRNA + 18350 mg2 + rib_ini_b1133_10 → rib_70_elo1_b1133_10_cplx | several | - | - | -
tl_elo_b1133_10_rib2 | 3660 H2O + rib_70_elo1_b1133_10_cplx → 3660 EF-G.GDP + 3660 EF-Tu.GDP + 140 ala1_tRNA + 140 ala2_tRNA + 150 arg1_tRNA + 20 argX_tRNA + 90 asn1_tRNA + 260 asp1_tRNA + 70 cysT_tRNA + 10 fmet_tRNA + 140 gln1_tRNA + 40 gln2_tRNA + 310 glu1_tRNA + 320 gly1_tRNA + 10 glyT_tRNA + 20 glyU_tRNA + 7320 H+ + 80 hisR_tRNA + 200 ile1_tRNA + 200 leu1_tRNA + 30 leu2_tRNA + 90 leuU_tRNA + 10 leuZ_tRNA + 220 lys1_tRNA + 50 met1_tRNA + 18350 mg2 + 150 phe1_tRNA + 7320 Phosphate + 120 pro1_tRNA + 10 pro2_tRNA + 10 proM_tRNA + rib_70_elo2_b1133_10_cplx + 30 ser1_tRNA + 50 ser2_tRNA + 50 serV_tRNA + 120 thr1_tRNA + 20 thr2_tRNA + 40 thr3_tRNA + 10 thrU_tRNA + 50 trpT_tRNA + 130 tyr1_tRNA + 90 val1_tRNA + 150 val2_tRNA + 40 val3_tRNA | several | - | - | -
tl_elo_b1133_1_rib1 | 367 EF-G.GTP + 14 EF-Tu.GTP.ala1-tRNA + 14 EF-Tu.GTP.ala2-tRNA + 15 EF-Tu.GTP.arg1-tRNA + 2 EF-Tu.GTP.argX-tRNA + 9 EF-Tu.GTP.asn1-tRNA + 26 EF-Tu.GTP.asp1-tRNA + 7 EF-Tu.GTP.cysT-tRNA + 14 EF-Tu.GTP.gln1-tRNA + 4 EF-Tu.GTP.gln2-tRNA + 31 EF-Tu.GTP.glu1-tRNA + 32 EF-Tu.GTP.gly1-tRNA + EF-Tu.GTP.glyT-tRNA + 2 EF-Tu.GTP.glyU-tRNA + 8 EF-Tu.GTP.hisR-tRNA + 20 EF-Tu.GTP.ile1-tRNA + 20 EF-Tu.GTP.leu1-tRNA + 3 EF-Tu.GTP.leu2-tRNA + 9 EF-Tu.GTP.leuU-tRNA + EF-Tu.GTP.leuZ-tRNA + 22 EF-Tu.GTP.lys1-tRNA + 5 EF-Tu.GTP.met1-tRNA + 15 EF-Tu.GTP.phe1-tRNA + 12 EF-Tu.GTP.pro1-tRNA + EF-Tu.GTP.pro2-tRNA + EF-Tu.GTP.proM-tRNA + 3 EF-Tu.GTP.ser1-tRNA + 5 EF-Tu.GTP.ser2-tRNA + 5 EF-Tu.GTP.serV-tRNA + 12 EF-Tu.GTP.thr1-tRNA + 2 EF-Tu.GTP.thr2-tRNA + 4 EF-Tu.GTP.thr3-tRNA + EF-Tu.GTP.thrU-tRNA + 5 EF-Tu.GTP.trpT-tRNA + 13 EF-Tu.GTP.tyr1-tRNA + 9 EF-Tu.GTP.val1-tRNA + 16 EF-Tu.GTP.val2-tRNA + 4 EF-Tu.GTP.val3-tRNA + 1835 mg2 + rib_ini_b1133_1 → rib_70_elo1_b1133_1_cplx | several | - | - | -
tl_elo_b1133_1_rib2 | 366 H2O + rib_70_elo1_b1133_1_cplx → 366 EF-G.GDP + 366 EF-Tu.GDP + 14 ala1_tRNA + 14 ala2_tRNA + 15 arg1_tRNA + 2 argX_tRNA + 9 asn1_tRNA + 26 asp1_tRNA + 7 cysT_tRNA + fmet_tRNA + 14 gln1_tRNA + 4 gln2_tRNA + 31 glu1_tRNA + 32 gly1_tRNA + glyT_tRNA + 2 glyU_tRNA + 732 H+ + 8 hisR_tRNA + 20 ile1_tRNA + 20 leu1_tRNA + 3 leu2_tRNA + 9 leuU_tRNA + leuZ_tRNA + 22 lys1_tRNA + 5 met1_tRNA + 1835 mg2 + 15 phe1_tRNA + 732 Phosphate + 12 pro1_tRNA + pro2_tRNA + proM_tRNA + rib_70_elo2_b1133_1_cplx + 3 ser1_tRNA + 5 ser2_tRNA + 5 serV_tRNA + 12 thr1_tRNA + 2 thr2_tRNA + 4 thr3_tRNA + thrU_tRNA + 5 trpT_tRNA + 13 tyr1_tRNA + 9 val1_tRNA + 15 val2_tRNA + 4 val3_tRNA | several | - | - | -
tl_elo_b1133_21_rib1 | 7707 EF-G.GTP + 294 EF-Tu.GTP.ala1-tRNA + 294 EF-Tu.GTP.ala2-tRNA + 315 EF-Tu.GTP.arg1-tRNA + 42 EF-Tu.GTP.argX-tRNA + 189 EF-Tu.GTP.asn1-tRNA + 546 EF-Tu.GTP.asp1-tRNA + 147 EF-Tu.GTP.cysT-tRNA + 294 EF-Tu.GTP.gln1-tRNA + 84 EF-Tu.GTP.gln2-tRNA + 651 EF-Tu.GTP.glu1-tRNA + 672 EF-Tu.GTP.gly1-tRNA + 21 EF-Tu.GTP.glyT-tRNA + 42 EF-Tu.GTP.glyU-tRNA + 168 EF-Tu.GTP.hisR-tRNA + 420 EF-Tu.GTP.ile1-tRNA + 420 EF-Tu.GTP.leu1-tRNA + 63 EF-Tu.GTP.leu2-tRNA + 189 EF-Tu.GTP.leuU-tRNA + 21 EF-Tu.GTP.leuZ-tRNA + 462 EF-Tu.GTP.lys1-tRNA + 105 EF-Tu.GTP.met1-tRNA + 315 EF-Tu.GTP.phe1-tRNA + 252 EF-Tu.GTP.pro1-tRNA + 21 EF-Tu.GTP.pro2-tRNA + 21 EF-Tu.GTP.proM-tRNA + 63 EF-Tu.GTP.ser1-tRNA + 105 EF-Tu.GTP.ser2-tRNA + 105 EF-Tu.GTP.serV-tRNA + 252 EF-Tu.GTP.thr1-tRNA + 42 EF-Tu.GTP.thr2-tRNA + 84 EF-Tu.GTP.thr3-tRNA + 21 EF-Tu.GTP.thrU-tRNA + 105 EF-Tu.GTP.trpT-tRNA + 273 EF-Tu.GTP.tyr1-tRNA + 189 EF-Tu.GTP.val1-tRNA + 336 EF-Tu.GTP.val2-tRNA + 84 EF-Tu.GTP.val3-tRNA + 38535 mg2 + rib_ini_b1133_21 → rib_70_elo1_b1133_21_cplx | several | - | - | -
tl_elo_b1133_21_rib2 | 7686 H2O + rib_70_elo1_b1133_21_cplx → 7686 EF-G.GDP + 7686 EF-Tu.GDP + 294 ala1_tRNA + 294 ala2_tRNA + 315 arg1_tRNA + 42 argX_tRNA + 189 asn1_tRNA + 546 asp1_tRNA + 147 cysT_tRNA + 21 fmet_tRNA + 294 gln1_tRNA + 84 gln2_tRNA + 651 glu1_tRNA + 672 gly1_tRNA + 21 glyT_tRNA + 42 glyU_tRNA + 15372 H+ + 168 hisR_tRNA + 420 ile1_tRNA + 420 leu1_tRNA + 63 leu2_tRNA + 189 leuU_tRNA + 21 leuZ_tRNA + 462 lys1_tRNA + 105 met1_tRNA + 38535 mg2 + 315 phe1_tRNA + 15372 Phosphate + 252 pro1_tRNA + 21 pro2_tRNA + 21 proM_tRNA + rib_70_elo2_b1133_21_cplx + 63 ser1_tRNA + 105 ser2_tRNA + 105 serV_tRNA + 252 thr1_tRNA + 42 thr2_tRNA + 84 thr3_tRNA + 21 thrU_tRNA + 105 trpT_tRNA + 273 tyr1_tRNA + 189 val1_tRNA + 315 val2_tRNA + 84 val3_tRNA | several | - | - | -
tl_elo_b1134_1_rib1 | 152 EF-G.GTP + 7 EF-Tu.GTP.ala1-tRNA + 7 EF-Tu.GTP.ala2-tRNA + 7 EF-Tu.GTP.arg1-tRNA + 4 EF-Tu.GTP.asn1-tRNA + 6 EF-Tu.GTP.asp1-tRNA + 5 EF-Tu.GTP.cysT-tRNA + 4 EF-Tu.GTP.gln1-tRNA + 5 EF-Tu.GTP.gln2-tRNA + 15 EF-Tu.GTP.glu1-tRNA + 5 EF-Tu.GTP.gly1-tRNA + 2 EF-Tu.GTP.glyU-tRNA + 6 EF-Tu.GTP.hisR-tRNA + 10 EF-Tu.GTP.ile1-tRNA + EF-Tu.GTP.ile2-tRNA + 4 EF-Tu.GTP.leu1-tRNA + EF-Tu.GTP.leu2-tRNA + 3 EF-Tu.GTP.leuU-tRNA + 4 EF-Tu.GTP.leuZ-tRNA + 5 EF-Tu.GTP.lys1-tRNA + 2 EF-Tu.GTP.met1-tRNA + 8 EF-Tu.GTP.phe1-tRNA + 6 EF-Tu.GTP.pro1-tRNA + 3 EF-Tu.GTP.pro2-tRNA + EF-Tu.GTP.proM-tRNA + EF-Tu.GTP.ser3-tRNA + EF-Tu.GTP.serT-tRNA + 5 EF-Tu.GTP.serV-tRNA + 4 EF-Tu.GTP.thr1-tRNA + 2 EF-Tu.GTP.thr3-tRNA + EF-Tu.GTP.thrU-tRNA + 5 EF-Tu.GTP.trpT-tRNA + 2 EF-Tu.GTP.tyr1-tRNA + 4 EF-Tu.GTP.val1-tRNA + 3 EF-Tu.GTP.val2-tRNA + 3 EF-Tu.GTP.val3-tRNA + 760 mg2 + rib_ini_b1134_1 → rib_70_elo1_b1134_1_cplx | several | - | - | -
tl_elo_b1134_1_rib2 | 151 H2O + rib_70_elo1_b1134_1_cplx → 151 EF-G.GDP + 151 EF-Tu.GDP + 7 ala1_tRNA + 7 ala2_tRNA + 7 arg1_tRNA + 4 asn1_tRNA + 6 asp1_tRNA + 5 cysT_tRNA + fmet_tRNA + 4 gln1_tRNA + 5 gln2_tRNA + 15 glu1_tRNA + 5 gly1_tRNA + 2 glyU_tRNA + 302 H+ + 6 hisR_tRNA + 9 ile1_tRNA + ile2_tRNA + 4 leu1_tRNA + leu2_tRNA + 3 leuU_tRNA + 4 leuZ_tRNA + 5 lys1_tRNA + 2 met1_tRNA + 760 mg2 + 8 phe1_tRNA + 302 Phosphate + 6 pro1_tRNA + 3 pro2_tRNA + proM_tRNA + rib_70_elo2_b1134_1_cplx + ser3_tRNA + serT_tRNA + 5 serV_tRNA + 4 thr1_tRNA + 2 thr3_tRNA + thrU_tRNA + 5 trpT_tRNA + 2 tyr1_tRNA + 4 val1_tRNA + 3 val2_tRNA + 3 val3_tRNA | several | - | - | -
tl_elo_b1134_4_rib1 | 608 EF-G.GTP + 28 EF-Tu.GTP.ala1-tRNA + 28 EF-Tu.GTP.ala2-tRNA + 28 EF-Tu.GTP.arg1-tRNA + 16 EF-Tu.GTP.asn1-tRNA + 24 EF-Tu.GTP.asp1-tRNA + 20 EF-Tu.GTP.cysT-tRNA + 16 EF-Tu.GTP.gln1-tRNA + 20 EF-Tu.GTP.gln2-tRNA + 60 EF-Tu.GTP.glu1-tRNA + 20 EF-Tu.GTP.gly1-tRNA + 8 EF-Tu.GTP.glyU-tRNA + 24 EF-Tu.GTP.hisR-tRNA + 40 EF-Tu.GTP.ile1-tRNA + 4 EF-Tu.GTP.ile2-tRNA + 16 EF-Tu.GTP.leu1-tRNA + 4 EF-Tu.GTP.leu2-tRNA + 12 EF-Tu.GTP.leuU-tRNA + 16 EF-Tu.GTP.leuZ-tRNA + 20 EF-Tu.GTP.lys1-tRNA + 8 EF-Tu.GTP.met1-tRNA + 32 EF-Tu.GTP.phe1-tRNA + 24 EF-Tu.GTP.pro1-tRNA + 12 EF-Tu.GTP.pro2-tRNA + 4 EF-Tu.GTP.proM-tRNA + 4 EF-Tu.GTP.ser3-tRNA + 4 EF-Tu.GTP.serT-tRNA + 20 EF-Tu.GTP.serV-tRNA + 16 EF-Tu.GTP.thr1-tRNA + 8 EF-Tu.GTP.thr3-tRNA + 4 EF-Tu.GTP.thrU-tRNA + 20 EF-Tu.GTP.trpT-tRNA + 8 EF-Tu.GTP.tyr1-tRNA + 16 EF-Tu.GTP.val1-tRNA + 12 EF-Tu.GTP.val2-tRNA + 12 EF-Tu.GTP.val3-tRNA + 3040 mg2 + rib_ini_b1134_4 → rib_70_elo1_b1134_4_cplx | several | - | - | -
tl_elo_b1134_4_rib2 | 604 H2O + rib_70_elo1_b1134_4_cplx → 604 EF-G.GDP + 604 EF-Tu.GDP + 28 ala1_tRNA + 28 ala2_tRNA + 28 arg1_tRNA + 16 asn1_tRNA + 24 asp1_tRNA + 20 cysT_tRNA + 4 fmet_tRNA + 16 gln1_tRNA + 20 gln2_tRNA + 60 glu1_tRNA + 20 gly1_tRNA + 8 glyU_tRNA + 1208 H+ + 24 hisR_tRNA + 36 ile1_tRNA + 4 ile2_tRNA + 16 leu1_tRNA + 4 leu2_tRNA + 12 leuU_tRNA + 16 leuZ_tRNA + 20 lys1_tRNA + 8 met1_tRNA + 3040 mg2 + 32 phe1_tRNA + 1208 Phosphate + 24 pro1_tRNA + 12 pro2_tRNA + 4 proM_tRNA + rib_70_elo2_b1134_4_cplx + 4 ser3_tRNA + 4 serT_tRNA + 20 serV_tRNA + 16 thr1_tRNA + 8 thr3_tRNA + 4 thrU_tRNA + 20 trpT_tRNA + 8 tyr1_tRNA + 16 val1_tRNA + 12 val2_tRNA + 12 val3_tRNA | several | - | - | -
tl_elo_b1134_9_rib1 | 1368 EF-G.GTP + 63 EF-Tu.GTP.ala1-tRNA + 63 EF-Tu.GTP.ala2-tRNA + 63 EF-Tu.GTP.arg1-tRNA + 36 EF-Tu.GTP.asn1-tRNA + 54 EF-Tu.GTP.asp1-tRNA + 45 EF-Tu.GTP.cysT-tRNA + 36 EF-Tu.GTP.gln1-tRNA + 45 EF-Tu.GTP.gln2-tRNA + 135 EF-Tu.GTP.glu1-tRNA + 45 EF-Tu.GTP.gly1-tRNA + 18 EF-Tu.GTP.glyU-tRNA + 54 EF-Tu.GTP.hisR-tRNA + 90 EF-Tu.GTP.ile1-tRNA + 9 EF-Tu.GTP.ile2-tRNA + 36 EF-Tu.GTP.leu1-tRNA + 9 EF-Tu.GTP.leu2-tRNA + 27 EF-Tu.GTP.leuU-tRNA + 36 EF-Tu.GTP.leuZ-tRNA + 45 EF-Tu.GTP.lys1-tRNA + 18 EF-Tu.GTP.met1-tRNA + 72 EF-Tu.GTP.phe1-tRNA + 54 EF-Tu.GTP.pro1-tRNA + 27 EF-Tu.GTP.pro2-tRNA + 9 EF-Tu.GTP.proM-tRNA + 9 EF-Tu.GTP.ser3-tRNA + 9 EF-Tu.GTP.serT-tRNA + 45 EF-Tu.GTP.serV-tRNA + 36 EF-Tu.GTP.thr1-tRNA + 18 EF-Tu.GTP.thr3-tRNA + 9 EF-Tu.GTP.thrU-tRNA + 45 EF-Tu.GTP.trpT-tRNA + 18 EF-Tu.GTP.tyr1-tRNA + 36 EF-Tu.GTP.val1-tRNA + 27 EF-Tu.GTP.val2-tRNA + 27 EF-Tu.GTP.val3-tRNA + 6840 mg2 + rib_ini_b1134_9 → rib_70_elo1_b1134_9_cplx | several | - | - | -
tl_elo_b1134_9_rib2 | 1359 H2O + rib_70_elo1_b1134_9_cplx → 1359 EF-G.GDP + 1359 EF-Tu.GDP + 63 ala1_tRNA + 63 ala2_tRNA + 63 arg1_tRNA + 36 asn1_tRNA + 54 asp1_tRNA + 45 cysT_tRNA + 9 fmet_tRNA + 36 gln1_tRNA + 45 gln2_tRNA + 135 glu1_tRNA + 45 gly1_tRNA + 18 glyU_tRNA + 2718 H+ + 54 hisR_tRNA + 81 ile1_tRNA + 9 ile2_tRNA + 36 leu1_tRNA + 9 leu2_tRNA + 27 leuU_tRNA + 36 leuZ_tRNA + 45 lys1_tRNA + 18 met1_tRNA + 6840 mg2 + 72 phe1_tRNA + 2718 Phosphate + 54 pro1_tRNA + 27 pro2_tRNA + 9 proM_tRNA + rib_70_elo2_b1134_9_cplx + 9 ser3_tRNA + 9 serT_tRNA + 45 serV_tRNA + 36 thr1_tRNA + 18 thr3_tRNA + 9 thrU_tRNA + 45 trpT_tRNA + 18 tyr1_tRNA + 36 val1_tRNA + 27 val2_tRNA + 27 val3_tRNA | several | - | - | -
tl_elo_b1135_12_rib1 | 2592 EF-G.GTP + 96 EF-Tu.GTP.ala1-tRNA + 60 EF-Tu.GTP.ala2-tRNA + 228 EF-Tu.GTP.arg1-tRNA + 12 EF-Tu.GTP.argU-tRNA + 12 EF-Tu.GTP.argW-tRNA + 24 EF-Tu.GTP.argX-tRNA + 144 EF-Tu.GTP.asn1-tRNA + 120 EF-Tu.GTP.asp1-tRNA + 96 EF-Tu.GTP.gln1-tRNA + 48 EF-Tu.GTP.gln2-tRNA + 156 EF-Tu.GTP.glu1-tRNA + 132 EF-Tu.GTP.gly1-tRNA + 36 EF-Tu.GTP.glyT-tRNA + 12 EF-Tu.GTP.glyU-tRNA + 24 EF-Tu.GTP.hisR-tRNA + 108 EF-Tu.GTP.ile1-tRNA + 12 EF-Tu.GTP.ile2-tRNA + 96 EF-Tu.GTP.leu1-tRNA + 48 EF-Tu.GTP.leu2-tRNA + 48 EF-Tu.GTP.leuU-tRNA + 60 EF-Tu.GTP.leuZ-tRNA + 120 EF-Tu.GTP.lys1-tRNA + 36 EF-Tu.GTP.met1-tRNA + 84 EF-Tu.GTP.phe1-tRNA + 48 EF-Tu.GTP.pro1-tRNA + 24 EF-Tu.GTP.pro2-tRNA + 84 EF-Tu.GTP.proL-tRNA + 24 EF-Tu.GTP.proM-tRNA + 48 EF-Tu.GTP.ser2-tRNA + 12 EF-Tu.GTP.ser3-tRNA + 48 EF-Tu.GTP.serV-tRNA + 132 EF-Tu.GTP.thr1-tRNA + 12 EF-Tu.GTP.thr2-tRNA + 24 EF-Tu.GTP.thr3-tRNA + 36 EF-Tu.GTP.thrU-tRNA + 48 EF-Tu.GTP.trpT-tRNA + 84 EF-Tu.GTP.tyr1-tRNA + 84 EF-Tu.GTP.val1-tRNA + 72 EF-Tu.GTP.val3-tRNA + 12960 mg2 + rib_ini_b1135_12 → rib_70_elo1_b1135_12_cplx | several | - | - | -
tl_elo_b1135_12_rib2 | 2580 H2O + rib_70_elo1_b1135_12_cplx → 2580 EF-G.GDP + 2580 EF-Tu.GDP + 96 ala1_tRNA + 60 ala2_tRNA + 228 arg1_tRNA + 12 argU_tRNA + 12 argW_tRNA + 24 argX_tRNA + 144 asn1_tRNA + 108 asp1_tRNA + 12 fmet_tRNA + 96 gln1_tRNA + 48 gln2_tRNA + 156 glu1_tRNA + 132 gly1_tRNA + 36 glyT_tRNA + 12 glyU_tRNA + 5160 H+ + 24 hisR_tRNA + 108 ile1_tRNA + 12 ile2_tRNA + 96 leu1_tRNA + 48 leu2_tRNA + 48 leuU_tRNA + 60 leuZ_tRNA + 120 lys1_tRNA + 36 met1_tRNA + 12960 mg2 + 84 phe1_tRNA + 5160 Phosphate + 48 pro1_tRNA + 24 pro2_tRNA + 84 proL_tRNA + 24 proM_tRNA + rib_70_elo2_b1135_12_cplx + 48 ser2_tRNA + 12 ser3_tRNA + 48 serV_tRNA + 132 thr1_tRNA + 12 thr2_tRNA + 24 thr3_tRNA + 36 thrU_tRNA + 48 trpT_tRNA + 84 tyr1_tRNA + 84 val1_tRNA + 72 val3_tRNA | several | - | - | -
tl_elo_b1135_1_rib1 | 216 EF-G.GTP + 8 EF-Tu.GTP.ala1-tRNA + 5 EF-Tu.GTP.ala2-tRNA + 19 EF-Tu.GTP.arg1-tRNA + EF-Tu.GTP.argU-tRNA + EF-Tu.GTP.argW-tRNA + 2 EF-Tu.GTP.argX-tRNA + 12 EF-Tu.GTP.asn1-tRNA + 10 EF-Tu.GTP.asp1-tRNA + 8 EF-Tu.GTP.gln1-tRNA + 4 EF-Tu.GTP.gln2-tRNA + 13 EF-Tu.GTP.glu1-tRNA + 11 EF-Tu.GTP.gly1-tRNA + 3 EF-Tu.GTP.glyT-tRNA + EF-Tu.GTP.glyU-tRNA + 2 EF-Tu.GTP.hisR-tRNA + 9 EF-Tu.GTP.ile1-tRNA + EF-Tu.GTP.ile2-tRNA + 8 EF-Tu.GTP.leu1-tRNA + 4 EF-Tu.GTP.leu2-tRNA + 4 EF-Tu.GTP.leuU-tRNA + 5 EF-Tu.GTP.leuZ-tRNA + 10 EF-Tu.GTP.lys1-tRNA + 3 EF-Tu.GTP.met1-tRNA + 7 EF-Tu.GTP.phe1-tRNA + 4 EF-Tu.GTP.pro1-tRNA + 2 EF-Tu.GTP.pro2-tRNA + 7 EF-Tu.GTP.proL-tRNA + 2 EF-Tu.GTP.proM-tRNA + 4 EF-Tu.GTP.ser2-tRNA + EF-Tu.GTP.ser3-tRNA + 4 EF-Tu.GTP.serV-tRNA + 11 EF-Tu.GTP.thr1-tRNA + EF-Tu.GTP.thr2-tRNA + 2 EF-Tu.GTP.thr3-tRNA + 3 EF-Tu.GTP.thrU-tRNA + 4 EF-Tu.GTP.trpT-tRNA + 7 EF-Tu.GTP.tyr1-tRNA + 7 EF-Tu.GTP.val1-tRNA + 6 EF-Tu.GTP.val3-tRNA + 1080 mg2 + rib_ini_b1135_1 → rib_70_elo1_b1135_1_cplx | several | - | - | -
tl_elo_b1135_1_rib2 | 215 H2O + rib_70_elo1_b1135_1_cplx → 215 EF-G.GDP + 215 EF-Tu.GDP + 8 ala1_tRNA + 5 ala2_tRNA + 19 arg1_tRNA + argU_tRNA + argW_tRNA + 2 argX_tRNA + 12 asn1_tRNA + 9 asp1_tRNA + fmet_tRNA + 8 gln1_tRNA + 4 gln2_tRNA + 13 glu1_tRNA + 11 gly1_tRNA + 3 glyT_tRNA + glyU_tRNA + 430 H+ + 2 hisR_tRNA + 9 ile1_tRNA + ile2_tRNA + 8 leu1_tRNA + 4 leu2_tRNA + 4 leuU_tRNA + 5 leuZ_tRNA + 10 lys1_tRNA + 3 met1_tRNA + 1080 mg2 + 7 phe1_tRNA + 430 Phosphate + 4 pro1_tRNA + 2 pro2_tRNA + 7 proL_tRNA + 2 proM_tRNA + rib_70_elo2_b1135_1_cplx + 4 ser2_tRNA + ser3_tRNA + 4 serV_tRNA + 11 thr1_tRNA + thr2_tRNA + 2 thr3_tRNA + 3 thrU_tRNA + 4 trpT_tRNA + 7 tyr1_tRNA + 7 val1_tRNA + 6 val3_tRNA | several | - | - | -
tl_elo_b1135_6_rib1 | 1296 EF-G.GTP + 48 EF-Tu.GTP.ala1-tRNA + 30 EF-Tu.GTP.ala2-tRNA + 114 EF-Tu.GTP.arg1-tRNA + 6 EF-Tu.GTP.argU-tRNA + 6 EF-Tu.GTP.argW-tRNA + 12 EF-Tu.GTP.argX-tRNA + 72 EF-Tu.GTP.asn1-tRNA + 60 EF-Tu.GTP.asp1-tRNA + 48 EF-Tu.GTP.gln1-tRNA + 24 EF-Tu.GTP.gln2-tRNA + 78 EF-Tu.GTP.glu1-tRNA + 66 EF-Tu.GTP.gly1-tRNA + 18 EF-Tu.GTP.glyT-tRNA + 6 EF-Tu.GTP.glyU-tRNA + 12 EF-Tu.GTP.hisR-tRNA + 54 EF-Tu.GTP.ile1-tRNA + 6 EF-Tu.GTP.ile2-tRNA + 48 EF-Tu.GTP.leu1-tRNA + 24 EF-Tu.GTP.leu2-tRNA + 24 EF-Tu.GTP.leuU-tRNA + 30 EF-Tu.GTP.leuZ-tRNA + 60 EF-Tu.GTP.lys1-tRNA + 18 EF-Tu.GTP.met1-tRNA + 42 EF-Tu.GTP.phe1-tRNA + 24 EF-Tu.GTP.pro1-tRNA + 12 EF-Tu.GTP.pro2-tRNA + 42 EF-Tu.GTP.proL-tRNA + 12 EF-Tu.GTP.proM-tRNA + 24 EF-Tu.GTP.ser2-tRNA + 6 EF-Tu.GTP.ser3-tRNA + 24 EF-Tu.GTP.serV-tRNA + 66 EF-Tu.GTP.thr1-tRNA + 6 EF-Tu.GTP.thr2-tRNA + 12 EF-Tu.GTP.thr3-tRNA + 18 EF-Tu.GTP.thrU-tRNA + 24 EF-Tu.GTP.trpT-tRNA + 42 EF-Tu.GTP.tyr1-tRNA + 42 EF-Tu.GTP.val1-tRNA + 36 EF-Tu.GTP.val3-tRNA + 6480 mg2 + rib_ini_b1135_6 → rib_70_elo1_b1135_6_cplx | several | - | - | -
tl_elo_b1135_6_rib2 | 1290 H2O + rib_70_elo1_b1135_6_cplx → 1290 EF-G.GDP + 1290 EF-Tu.GDP + 48 ala1_tRNA + 30 ala2_tRNA + 114 arg1_tRNA + 6 argU_tRNA + 6 argW_tRNA + 12 argX_tRNA + 72 asn1_tRNA + 54 asp1_tRNA + 6 fmet_tRNA + 48 gln1_tRNA + 24 gln2_tRNA + 78 glu1_tRNA + 66 gly1_tRNA + 18 glyT_tRNA + 6 glyU_tRNA + 2580 H+ + 12 hisR_tRNA + 54 ile1_tRNA + 6 ile2_tRNA + 48 leu1_tRNA + 24 leu2_tRNA + 24 leuU_tRNA + 30 leuZ_tRNA + 60 lys1_tRNA + 18 met1_tRNA + 6480 mg2 + 42 phe1_tRNA + 2580 Phosphate + 24 pro1_tRNA + 12 pro2_tRNA + 42 proL_tRNA + 12 proM_tRNA + rib_70_elo2_b1135_6_cplx + 24 ser2_tRNA + 6 ser3_tRNA + 24 serV_tRNA + 66 thr1_tRNA + 6 thr2_tRNA + 12 thr3_tRNA + 18 thrU_tRNA + 24 trpT_tRNA + 42 tyr1_tRNA + 42 val1_tRNA + 36 val3_tRNA | several | - | - | -
tl_elo_b1136_12_rib1 | 4980 EF-G.GTP + 312 EF-Tu.GTP.ala1-tRNA + 144 EF-Tu.GTP.ala2-tRNA + 204 EF-Tu.GTP.arg1-tRNA + 180 EF-Tu.GTP.asn1-tRNA + 300 EF-Tu.GTP.asp1-tRNA + 72 EF-Tu.GTP.cysT-tRNA + 96 EF-Tu.GTP.gln1-tRNA + 36 EF-Tu.GTP.gln2-tRNA + 420 EF-Tu.GTP.glu1-tRNA + 444 EF-Tu.GTP.gly1-tRNA + 24 EF-Tu.GTP.glyT-tRNA + 12 EF-Tu.GTP.glyU-tRNA + 60 EF-Tu.GTP.hisR-tRNA + 444 EF-Tu.GTP.ile1-tRNA + 312 EF-Tu.GTP.leu1-tRNA + 48 EF-Tu.GTP.leuU-tRNA + 12 EF-Tu.GTP.leuZ-tRNA + 372 EF-Tu.GTP.lys1-tRNA + 144 EF-Tu.GTP.met1-tRNA + 120 EF-Tu.GTP.phe1-tRNA + 144 EF-Tu.GTP.pro1-tRNA + 72 EF-Tu.GTP.pro2-tRNA + 24 EF-Tu.GTP.proM-tRNA + 36 EF-Tu.GTP.ser1-tRNA + 60 EF-Tu.GTP.ser2-tRNA + 24 EF-Tu.GTP.ser3-tRNA + 12 EF-Tu.GTP.serT-tRNA + 24 EF-Tu.GTP.serV-tRNA + 132 EF-Tu.GTP.thr1-tRNA + 72 EF-Tu.GTP.thr2-tRNA + 12 EF-Tu.GTP.thrU-tRNA + 72 EF-Tu.GTP.trpT-tRNA + 180 EF-Tu.GTP.tyr1-tRNA + 144 EF-Tu.GTP.val1-tRNA + 48 EF-Tu.GTP.val2-tRNA + 168 EF-Tu.GTP.val3-tRNA + 24900 mg2 + rib_ini_b1136_12 → rib_70_elo1_b1136_12_cplx | several | - | - | -
tl_elo_b1136_12_rib2 | 4968 H2O + rib_70_elo1_b1136_12_cplx → 4968 EF-G.GDP + 4968 EF-Tu.GDP + 312 ala1_tRNA + 144 ala2_tRNA + 204 arg1_tRNA + 180 asn1_tRNA + 300 asp1_tRNA + 72 cysT_tRNA + 12 fmet_tRNA + 96 gln1_tRNA + 36 gln2_tRNA + 420 glu1_tRNA + 444 gly1_tRNA + 24 glyT_tRNA + 12 glyU_tRNA + 9936 H+ + 60 hisR_tRNA + 444 ile1_tRNA + 312 leu1_tRNA + 48 leuU_tRNA + 12 leuZ_tRNA + 372 lys1_tRNA + 132 met1_tRNA + 24900 mg2 + 120 phe1_tRNA + 9936 Phosphate + 144 pro1_tRNA + 72 pro2_tRNA + 24 proM_tRNA + rib_70_elo2_b1136_12_cplx + 36 ser1_tRNA + 60 ser2_tRNA + 24 ser3_tRNA + 12 serT_tRNA + 24 serV_tRNA + 132 thr1_tRNA + 72 thr2_tRNA + 12 thrU_tRNA + 72 trpT_tRNA + 180 tyr1_tRNA + 144 val1_tRNA + 48 val2_tRNA + 168 val3_tRNA | several | - | - | -
tl_elo_b1136_1_rib1 | 415 EF-G.GTP + 26 EF-Tu.GTP.ala1-tRNA + 12 EF-Tu.GTP.ala2-tRNA + 17 EF-Tu.GTP.arg1-tRNA + 15 EF-Tu.GTP.asn1-tRNA + 25 EF-Tu.GTP.asp1-tRNA + 6 EF-Tu.GTP.cysT-tRNA + 8 EF-Tu.GTP.gln1-tRNA + 3 EF-Tu.GTP.gln2-tRNA + 35 EF-Tu.GTP.glu1-tRNA + 37 EF-Tu.GTP.gly1-tRNA + 2 EF-Tu.GTP.glyT-tRNA + EF-Tu.GTP.glyU-tRNA + 5 EF-Tu.GTP.hisR-tRNA + 37 EF-Tu.GTP.ile1-tRNA + 26 EF-Tu.GTP.leu1-tRNA + 4 EF-Tu.GTP.leuU-tRNA + EF-Tu.GTP.leuZ-tRNA + 31 EF-Tu.GTP.lys1-tRNA + 12 EF-Tu.GTP.met1-tRNA + 10 EF-Tu.GTP.phe1-tRNA + 12 EF-Tu.GTP.pro1-tRNA + 6 EF-Tu.GTP.pro2-tRNA + 2 EF-Tu.GTP.proM-tRNA + 3 EF-Tu.GTP.ser1-tRNA + 5 EF-Tu.GTP.ser2-tRNA + 2 EF-Tu.GTP.ser3-tRNA + EF-Tu.GTP.serT-tRNA + 2 EF-Tu.GTP.serV-tRNA + 11 EF-Tu.GTP.thr1-tRNA + 6 EF-Tu.GTP.thr2-tRNA + EF-Tu.GTP.thrU-tRNA + 6 EF-Tu.GTP.trpT-tRNA + 15 EF-Tu.GTP.tyr1-tRNA + 12 EF-Tu.GTP.val1-tRNA + 4 EF-Tu.GTP.val2-tRNA + 14 EF-Tu.GTP.val3-tRNA + 2075 mg2 + rib_ini_b1136_1 → rib_70_elo1_b1136_1_cplx | several | - | - | -
tl_elo_b1136_1_rib2 | 414 H2O + rib_70_elo1_b1136_1_cplx → 414 EF-G.GDP + 414 EF-Tu.GDP + 26 ala1_tRNA + 12 ala2_tRNA + 17 arg1_tRNA + 15 asn1_tRNA + 25 asp1_tRNA + 6 cysT_tRNA + fmet_tRNA + 8 gln1_tRNA + 3 gln2_tRNA + 35 glu1_tRNA + 37 gly1_tRNA + 2 glyT_tRNA + glyU_tRNA + 828 H+ + 5 hisR_tRNA + 37 ile1_tRNA + 26 leu1_tRNA + 4 leuU_tRNA + leuZ_tRNA + 31 lys1_tRNA + 11 met1_tRNA + 2075 mg2 + 10 phe1_tRNA + 828 Phosphate + 12 pro1_tRNA + 6 pro2_tRNA + 2 proM_tRNA + rib_70_elo2_b1136_1_cplx + 3 ser1_tRNA + 5 ser2_tRNA + 2 ser3_tRNA + serT_tRNA + 2 serV_tRNA + 11 thr1_tRNA + 6 thr2_tRNA + thrU_tRNA + 6 trpT_tRNA + 15 tyr1_tRNA + 12 val1_tRNA + 4 val2_tRNA + 14 val3_tRNA | several | - | - | -
tl_elo_b1136_24_rib1 | 9960 EF-G.GTP + 624 EF-Tu.GTP.ala1-tRNA + 288 EF-Tu.GTP.ala2-tRNA + 408 EF-Tu.GTP.arg1-tRNA + 360 EF-Tu.GTP.asn1-tRNA + 600 EF-Tu.GTP.asp1-tRNA + 144 EF-Tu.GTP.cysT-tRNA + 192 EF-Tu.GTP.gln1-tRNA + 72 EF-Tu.GTP.gln2-tRNA + 840 EF-Tu.GTP.glu1-tRNA + 888 EF-Tu.GTP.gly1-tRNA + 48 EF-Tu.GTP.glyT-tRNA + 24 EF-Tu.GTP.glyU-tRNA + 120 EF-Tu.GTP.hisR-tRNA + 888 EF-Tu.GTP.ile1-tRNA + 624 EF-Tu.GTP.leu1-tRNA + 96 EF-Tu.GTP.leuU-tRNA + 24 EF-Tu.GTP.leuZ-tRNA + 744 EF-Tu.GTP.lys1-tRNA + 288 EF-Tu.GTP.met1-tRNA + 240 EF-Tu.GTP.phe1-tRNA + 288 EF-Tu.GTP.pro1-tRNA + 144 EF-Tu.GTP.pro2-tRNA + 48 EF-Tu.GTP.proM-tRNA + 72 EF-Tu.GTP.ser1-tRNA + 120 EF-Tu.GTP.ser2-tRNA + 48 EF-Tu.GTP.ser3-tRNA + 24 EF-Tu.GTP.serT-tRNA + 48 EF-Tu.GTP.serV-tRNA + 264 EF-Tu.GTP.thr1-tRNA + 144 EF-Tu.GTP.thr2-tRNA + 24 EF-Tu.GTP.thrU-tRNA + 144 EF-Tu.GTP.trpT-tRNA + 360 EF-Tu.GTP.tyr1-tRNA + 288 EF-Tu.GTP.val1-tRNA + 96 EF-Tu.GTP.val2-tRNA + 336 EF-Tu.GTP.val3-tRNA + 49800 mg2 + rib_ini_b1136_24 → rib_70_elo1_b1136_24_cplx | several | - | - | -
tl_elo_b1136_24_rib2 | 9936 H2O + rib_70_elo1_b1136_24_cplx → 9936 EF-G.GDP + 9936 EF-Tu.GDP + 624 ala1_tRNA + 288 ala2_tRNA + 408 arg1_tRNA + 360 asn1_tRNA + 600 asp1_tRNA + 144 cysT_tRNA + 24 fmet_tRNA + 192 gln1_tRNA + 72 gln2_tRNA + 840 glu1_tRNA + 888 gly1_tRNA + 48 glyT_tRNA + 24 glyU_tRNA + 19872 H+ + 120 hisR_tRNA + 888 ile1_tRNA + 624 leu1_tRNA + 96 leuU_tRNA + 24 leuZ_tRNA + 744 lys1_tRNA + 264 met1_tRNA + 49800 mg2 + 240 phe1_tRNA + 19872 Phosphate + 288 pro1_tRNA + 144 pro2_tRNA + 48 proM_tRNA + rib_70_elo2_b1136_24_cplx + 72 ser1_tRNA + 120 ser2_tRNA + 48 ser3_tRNA + 24 serT_tRNA + 48 serV_tRNA + 264 thr1_tRNA + 144 thr2_tRNA + 24 thrU_tRNA + 144 trpT_tRNA + 360 tyr1_tRNA + 288 val1_tRNA + 96 val2_tRNA + 336 val3_tRNA | several | - | - | -
tl_elo_b1207_18_rib1 | 5652 EF-G.GTP + 450 EF-Tu.GTP.ala1-tRNA + 144 EF-Tu.GTP.ala2-tRNA + 450 EF-Tu.GTP.arg1-tRNA + 306 EF-Tu.GTP.asn1-tRNA + 468 EF-Tu.GTP.asp1-tRNA + 72 EF-Tu.GTP.cysT-tRNA + 108 EF-Tu.GTP.gln1-tRNA + 36 EF-Tu.GTP.gln2-tRNA + 252 EF-Tu.GTP.glu1-tRNA + 360 EF-Tu.GTP.gly1-tRNA + 72 EF-Tu.GTP.hisR-tRNA + 450 EF-Tu.GTP.ile1-tRNA + 378 EF-Tu.GTP.leu1-tRNA + 54 EF-Tu.GTP.leuU-tRNA + 18 EF-Tu.GTP.leuW-tRNA + 18 EF-Tu.GTP.leuZ-tRNA + 144 EF-Tu.GTP.lys1-tRNA + 162 EF-Tu.GTP.met1-tRNA + 198 EF-Tu.GTP.phe1-tRNA + 144 EF-Tu.GTP.pro1-tRNA + 36 EF-Tu.GTP.pro2-tRNA + 18 EF-Tu.GTP.proL-tRNA + 36 EF-Tu.GTP.proM-tRNA + 72 EF-Tu.GTP.ser1-tRNA + 72 EF-Tu.GTP.ser2-tRNA + 18 EF-Tu.GTP.ser3-tRNA + 72 EF-Tu.GTP.serT-tRNA + 108 EF-Tu.GTP.serV-tRNA + 90 EF-Tu.GTP.thr1-tRNA + 126 EF-Tu.GTP.thr2-tRNA + 18 EF-Tu.GTP.thr3-tRNA + 18 EF-Tu.GTP.thrU-tRNA + 72 EF-Tu.GTP.tyr1-tRNA + 270 EF-Tu.GTP.val1-tRNA + 126 EF-Tu.GTP.val2-tRNA + 216 EF-Tu.GTP.val3-tRNA + 28260 mg2 + rib_ini_b1207_18 → rib_70_elo1_b1207_18_cplx | several | - | - | -
tl_elo_b1207_18_rib2 | 5634 H2O + rib_70_elo1_b1207_18_cplx → 5634 EF-G.GDP + 5634 EF-Tu.GDP + 450 ala1_tRNA + 144 ala2_tRNA + 450 arg1_tRNA + 306 asn1_tRNA + 468 asp1_tRNA + 72 cysT_tRNA + 18 fmet_tRNA + 108 gln1_tRNA + 36 gln2_tRNA + 252 glu1_tRNA + 360 gly1_tRNA + 11268 H+ + 54 hisR_tRNA + 450 ile1_tRNA + 378 leu1_tRNA + 54 leuU_tRNA + 18 leuW_tRNA + 18 leuZ_tRNA + 144 lys1_tRNA + 162 met1_tRNA + 28260 mg2 + 198 phe1_tRNA + 11268 Phosphate + 144 pro1_tRNA + 36 pro2_tRNA + 18 proL_tRNA + 36 proM_tRNA + rib_70_elo2_b1207_18_cplx + 72 ser1_tRNA + 72 ser2_tRNA + 18 ser3_tRNA + 72 serT_tRNA + 108 serV_tRNA + 90 thr1_tRNA + 126 thr2_tRNA + 18 thr3_tRNA + 18 thrU_tRNA + 72 tyr1_tRNA + 270 val1_tRNA + 126 val2_tRNA + 216 val3_tRNA | several | - | - | -
tl_elo_b1207_1_rib1 | 314 EF-G.GTP + 25 EF-Tu.GTP.ala1-tRNA + 8 EF-Tu.GTP.ala2-tRNA + 25 EF-Tu.GTP.arg1-tRNA + 17 EF-Tu.GTP.asn1-tRNA + 26 EF-Tu.GTP.asp1-tRNA + 4 EF-Tu.GTP.cysT-tRNA + 6 EF-Tu.GTP.gln1-tRNA + 2 EF-Tu.GTP.gln2-tRNA + 14 EF-Tu.GTP.glu1-tRNA + 20 EF-Tu.GTP.gly1-tRNA + 4 EF-Tu.GTP.hisR-tRNA + 25 EF-Tu.GTP.ile1-tRNA + 21 EF-Tu.GTP.leu1-tRNA + 3 EF-Tu.GTP.leuU-tRNA + EF-Tu.GTP.leuW-tRNA + EF-Tu.GTP.leuZ-tRNA + 8 EF-Tu.GTP.lys1-tRNA + 9 EF-Tu.GTP.met1-tRNA + 11 EF-Tu.GTP.phe1-tRNA + 8 EF-Tu.GTP.pro1-tRNA + 2 EF-Tu.GTP.pro2-tRNA + EF-Tu.GTP.proL-tRNA + 2 EF-Tu.GTP.proM-tRNA + 4 EF-Tu.GTP.ser1-tRNA + 4 EF-Tu.GTP.ser2-tRNA + EF-Tu.GTP.ser3-tRNA + 4 EF-Tu.GTP.serT-tRNA + 6 EF-Tu.GTP.serV-tRNA + 5 EF-Tu.GTP.thr1-tRNA + 7 EF-Tu.GTP.thr2-tRNA + EF-Tu.GTP.thr3-tRNA + EF-Tu.GTP.thrU-tRNA + 4 EF-Tu.GTP.tyr1-tRNA + 15 EF-Tu.GTP.val1-tRNA + 7 EF-Tu.GTP.val2-tRNA + 12 EF-Tu.GTP.val3-tRNA + 1570 mg2 + rib_ini_b1207_1 → rib_70_elo1_b1207_1_cplx | several | - | - | -
tl_elo_b1207_1_rib2 | 313 H2O + rib_70_elo1_b1207_1_cplx → 313 EF-G.GDP + 313 EF-Tu.GDP + 25 ala1_tRNA + 8 ala2_tRNA + 25 arg1_tRNA + 17 asn1_tRNA + 26 asp1_tRNA + 4 cysT_tRNA + fmet_tRNA + 6 gln1_tRNA + 2 gln2_tRNA + 14 glu1_tRNA + 20 gly1_tRNA + 626 H+ + 3 hisR_tRNA + 25 ile1_tRNA + 21 leu1_tRNA + 3 leuU_tRNA + leuW_tRNA + leuZ_tRNA + 8 lys1_tRNA + 9 met1_tRNA + 1570 mg2 + 11 phe1_tRNA + 626 Phosphate + 8 pro1_tRNA + 2 pro2_tRNA + proL_tRNA + 2 proM_tRNA + rib_70_elo2_b1207_1_cplx + 4 ser1_tRNA + 4 ser2_tRNA + ser3_tRNA + 4 serT_tRNA + 6 serV_tRNA + 5 thr1_tRNA + 7 thr2_tRNA + thr3_tRNA + thrU_tRNA + 4 tyr1_tRNA + 15 val1_tRNA + 7 val2_tRNA + 12 val3_tRNA | several | - | - | -
tl_elo_b1207_9_rib1 | 2826 EF-G.GTP + 225 EF-Tu.GTP.ala1-tRNA + 72 EF-Tu.GTP.ala2-tRNA + 225 EF-Tu.GTP.arg1-tRNA + 153 EF-Tu.GTP.asn1-tRNA + 234 EF-Tu.GTP.asp1-tRNA + 36 EF-Tu.GTP.cysT-tRNA + 54 EF-Tu.GTP.gln1-tRNA + 18 EF-Tu.GTP.gln2-tRNA + 126 EF-Tu.GTP.glu1-tRNA + 180 EF-Tu.GTP.gly1-tRNA + 36 EF-Tu.GTP.hisR-tRNA + 225 EF-Tu.GTP.ile1-tRNA + 189 EF-Tu.GTP.leu1-tRNA + 27 EF-Tu.GTP.leuU-tRNA + 9 EF-Tu.GTP.leuW-tRNA + 9 EF-Tu.GTP.leuZ-tRNA + 72 EF-Tu.GTP.lys1-tRNA + 81 EF-Tu.GTP.met1-tRNA + 99 EF-Tu.GTP.phe1-tRNA + 72 EF-Tu.GTP.pro1-tRNA + 18 EF-Tu.GTP.pro2-tRNA + 9 EF-Tu.GTP.proL-tRNA + 18 EF-Tu.GTP.proM-tRNA + 36 EF-Tu.GTP.ser1-tRNA + 36 EF-Tu.GTP.ser2-tRNA + 9 EF-Tu.GTP.ser3-tRNA + 36 EF-Tu.GTP.serT-tRNA + 54 EF-Tu.GTP.serV-tRNA + 45 EF-Tu.GTP.thr1-tRNA + 63 EF-Tu.GTP.thr2-tRNA + 9 EF-Tu.GTP.thr3-tRNA + 9 EF-Tu.GTP.thrU-tRNA + 36 EF-Tu.GTP.tyr1-tRNA + 135 EF-Tu.GTP.val1-tRNA + 63 EF-Tu.GTP.val2-tRNA + 108 EF-Tu.GTP.val3-tRNA + 14130 mg2 + rib_ini_b1207_9 → rib_70_elo1_b1207_9_cplx | several | - | - | -
tl_elo_b1207_9_rib2 | 2817 H2O + rib_70_elo1_b1207_9_cplx → 2817 EF-G.GDP + 2817 EF-Tu.GDP + 225 ala1_tRNA + 72 ala2_tRNA + 225 arg1_tRNA + 153 asn1_tRNA + 234 asp1_tRNA + 36 cysT_tRNA + 9 fmet_tRNA + 54 gln1_tRNA + 18 gln2_tRNA + 126 glu1_tRNA + 180 gly1_tRNA + 5634 H+ + 27 hisR_tRNA + 225 ile1_tRNA + 189 leu1_tRNA + 27 leuU_tRNA + 9 leuW_tRNA + 9 leuZ_tRNA + 72 lys1_tRNA + 81 met1_tRNA + 14130 mg2 + 99 phe1_tRNA + 5634 Phosphate + 72 pro1_tRNA + 18 pro2_tRNA + 9 proL_tRNA + 18 proM_tRNA + rib_70_elo2_b1207_9_cplx + 36 ser1_tRNA + 36 ser2_tRNA + 9 ser3_tRNA + 36 serT_tRNA + 54 serV_tRNA + 45 thr1_tRNA + 63 thr2_tRNA + 9 thr3_tRNA + 9 thrU_tRNA + 36 tyr1_tRNA + 135 val1_tRNA + 63 val2_tRNA + 108 val3_tRNA | several | - | - | -
tl_elo_b1208_16_rib1 | 4512 EF-G.GTP + 288 EF-Tu.GTP.ala1-tRNA + 128 EF-Tu.GTP.ala2-tRNA + 192 EF-Tu.GTP.arg1-tRNA + 32 EF-Tu.GTP.argU-tRNA + 16 EF-Tu.GTP.argW-tRNA + 32 EF-Tu.GTP.argX-tRNA + 144 EF-Tu.GTP.asn1-tRNA + 256 EF-Tu.GTP.asp1-tRNA + 64 EF-Tu.GTP.cysT-tRNA + 64 EF-Tu.GTP.gln1-tRNA + 48 EF-Tu.GTP.gln2-tRNA + 320 EF-Tu.GTP.glu1-tRNA + 272 EF-Tu.GTP.gly1-tRNA + 16 EF-Tu.GTP.glyT-tRNA + 112 EF-Tu.GTP.glyU-tRNA + 96 EF-Tu.GTP.hisR-tRNA + 160 EF-Tu.GTP.ile1-tRNA + 32 EF-Tu.GTP.ile2-tRNA + 192 EF-Tu.GTP.leu1-tRNA + 80 EF-Tu.GTP.leu2-tRNA + 176 EF-Tu.GTP.leuU-tRNA + 64 EF-Tu.GTP.leuW-tRNA + 64 EF-Tu.GTP.leuZ-tRNA + 144 EF-Tu.GTP.lys1-tRNA + 80 EF-Tu.GTP.met1-tRNA + 176 EF-Tu.GTP.phe1-tRNA + 160 EF-Tu.GTP.pro1-tRNA + 48 EF-Tu.GTP.pro2-tRNA + 32 EF-Tu.GTP.proL-tRNA + 48 EF-Tu.GTP.proM-tRNA + 48 EF-Tu.GTP.ser1-tRNA + 32 EF-Tu.GTP.ser2-tRNA + 16 EF-Tu.GTP.ser3-tRNA + 32 EF-Tu.GTP.serT-tRNA + 112 EF-Tu.GTP.serV-tRNA + 32 EF-Tu.GTP.thr1-tRNA + 48 EF-Tu.GTP.thr2-tRNA + 144 EF-Tu.GTP.thr3-tRNA + 48 EF-Tu.GTP.thrU-tRNA + 80 EF-Tu.GTP.trpT-tRNA + 80 EF-Tu.GTP.tyr1-tRNA + 144 EF-Tu.GTP.val1-tRNA + 48 EF-Tu.GTP.val2-tRNA + 112 EF-Tu.GTP.val3-tRNA + 22560 mg2 + rib_ini_b1208_16 → rib_70_elo1_b1208_16_cplx | several | - | - | -
tl_elo_b1208_16_rib2 | 4496 H2O + rib_70_elo1_b1208_16_cplx → 4496 EF-G.GDP + 4496 EF-Tu.GDP + 288 ala1_tRNA + 128 ala2_tRNA + 192 arg1_tRNA + 32 argU_tRNA + 16 argW_tRNA + 32 argX_tRNA + 144 asn1_tRNA + 256 asp1_tRNA + 64 cysT_tRNA + 16 fmet_tRNA + 64 gln1_tRNA + 48 gln2_tRNA + 320 glu1_tRNA + 272 gly1_tRNA + 16 glyT_tRNA + 112 glyU_tRNA + 8992 H+ + 96 hisR_tRNA + 160 ile1_tRNA + 32 ile2_tRNA + 192 leu1_tRNA + 80 leu2_tRNA + 160 leuU_tRNA + 64 leuW_tRNA + 64 leuZ_tRNA + 144 lys1_tRNA + 80 met1_tRNA + 22560 mg2 + 176 phe1_tRNA + 8992 Phosphate + 160 pro1_tRNA + 48 pro2_tRNA + 32 proL_tRNA + 48 proM_tRNA + rib_70_elo2_b1208_16_cplx + 48 ser1_tRNA + 32 ser2_tRNA + 16 ser3_tRNA + 32 serT_tRNA + 112 serV_tRNA + 32 thr1_tRNA + 48 thr2_tRNA + 144 thr3_tRNA + 48 thrU_tRNA + 80 trpT_tRNA + 80 tyr1_tRNA + 144 val1_tRNA + 48 val2_tRNA + 112 val3_tRNA | several | - | - | -
tl_elo_b1208_1_rib1 | 282 EF-G.GTP + 18 EF-Tu.GTP.ala1-tRNA + 8 EF-Tu.GTP.ala2-tRNA + 12 EF-Tu.GTP.arg1-tRNA + 2 EF-Tu.GTP.argU-tRNA + EF-Tu.GTP.argW-tRNA + 2 EF-Tu.GTP.argX-tRNA + 9 EF-Tu.GTP.asn1-tRNA + 16 EF-Tu.GTP.asp1-tRNA + 4 EF-Tu.GTP.cysT-tRNA + 4 EF-Tu.GTP.gln1-tRNA + 3 EF-Tu.GTP.gln2-tRNA + 20 EF-Tu.GTP.glu1-tRNA + 17 EF-Tu.GTP.gly1-tRNA + EF-Tu.GTP.glyT-tRNA + 7 EF-Tu.GTP.glyU-tRNA + 6 EF-Tu.GTP.hisR-tRNA + 10 EF-Tu.GTP.ile1-tRNA + 2 EF-Tu.GTP.ile2-tRNA + 12 EF-Tu.GTP.leu1-tRNA + 5 EF-Tu.GTP.leu2-tRNA + 11 EF-Tu.GTP.leuU-tRNA + 4 EF-Tu.GTP.leuW-tRNA + 4 EF-Tu.GTP.leuZ-tRNA + 9 EF-Tu.GTP.lys1-tRNA + 5 EF-Tu.GTP.met1-tRNA + 11 EF-Tu.GTP.phe1-tRNA + 10 EF-Tu.GTP.pro1-tRNA + 3 EF-Tu.GTP.pro2-tRNA + 2 EF-Tu.GTP.proL-tRNA + 3 EF-Tu.GTP.proM-tRNA + 3 EF-Tu.GTP.ser1-tRNA + 2 EF-Tu.GTP.ser2-tRNA + EF-Tu.GTP.ser3-tRNA + 2 EF-Tu.GTP.serT-tRNA + 7 EF-Tu.GTP.serV-tRNA + 2 EF-Tu.GTP.thr1-tRNA + 3 EF-Tu.GTP.thr2-tRNA + 9 EF-Tu.GTP.thr3-tRNA + 3 EF-Tu.GTP.thrU-tRNA + 5 EF-Tu.GTP.trpT-tRNA + 5 EF-Tu.GTP.tyr1-tRNA + 9 EF-Tu.GTP.val1-tRNA + 3 EF-Tu.GTP.val2-tRNA + 7 EF-Tu.GTP.val3-tRNA + 1410 mg2 + rib_ini_b1208_1 → rib_70_elo1_b1208_1_cplx | several | - | - | -
tl_elo_b1208_1_rib2 | 281 H2O + rib_70_elo1_b1208_1_cplx → 281 EF-G.GDP + 281 EF-Tu.GDP + 18 ala1_tRNA + 8 ala2_tRNA + 12 arg1_tRNA + 2 argU_tRNA + argW_tRNA + 2 argX_tRNA + 9 asn1_tRNA + 16 asp1_tRNA + 4 cysT_tRNA + fmet_tRNA + 4 gln1_tRNA + 3 gln2_tRNA + 20 glu1_tRNA + 17 gly1_tRNA + glyT_tRNA + 7 glyU_tRNA + 562 H+ + 6 hisR_tRNA + 10 ile1_tRNA + 2 ile2_tRNA + 12 leu1_tRNA + 5 leu2_tRNA + 10 leuU_tRNA + 4 leuW_tRNA + 4 leuZ_tRNA + 9 lys1_tRNA + 5 met1_tRNA + 1410 mg2 + 11 phe1_tRNA + 562 Phosphate + 10 pro1_tRNA + 3 pro2_tRNA + 2 proL_tRNA + 3 proM_tRNA + rib_70_elo2_b1208_1_cplx + 3 ser1_tRNA + 2 ser2_tRNA + ser3_tRNA + 2 serT_tRNA + 7 serV_tRNA + 2 thr1_tRNA + 3 thr2_tRNA + 9 thr3_tRNA + 3 thrU_tRNA + 5 trpT_tRNA + 5 tyr1_tRNA + 9 val1_tRNA + 3 val2_tRNA + 7 val3_tRNA | several | - | - | -
tl_elo_b1208_8_rib1 | 2256 EF-G.GTP + 144 EF-Tu.GTP.ala1-tRNA + 64 EF-Tu.GTP.ala2-tRNA + 96 EF-Tu.GTP.arg1-tRNA + 16 EF-Tu.GTP.argU-tRNA + 8 EF-Tu.GTP.argW-tRNA + 16 EF-Tu.GTP.argX-tRNA + 72 EF-Tu.GTP.asn1-tRNA + 128 EF-Tu.GTP.asp1-tRNA + 32 EF-Tu.GTP.cysT-tRNA + 32 EF-Tu.GTP.gln1-tRNA + 24 EF-Tu.GTP.gln2-tRNA + 160 EF-Tu.GTP.glu1-tRNA + 136 EF-Tu.GTP.gly1-tRNA + 8 EF-Tu.GTP.glyT-tRNA + 56 EF-Tu.GTP.glyU-tRNA + 48 EF-Tu.GTP.hisR-tRNA + 80 EF-Tu.GTP.ile1-tRNA + 16 EF-Tu.GTP.ile2-tRNA + 96 EF-Tu.GTP.leu1-tRNA + 40 EF-Tu.GTP.leu2-tRNA + 88 EF-Tu.GTP.leuU-tRNA + 32 EF-Tu.GTP.leuW-tRNA + 32 EF-Tu.GTP.leuZ-tRNA + 72 EF-Tu.GTP.lys1-tRNA + 40 EF-Tu.GTP.met1-tRNA + 88 EF-Tu.GTP.phe1-tRNA + 80 EF-Tu.GTP.pro1-tRNA + 24 EF-Tu.GTP.pro2-tRNA + 16 EF-Tu.GTP.proL-tRNA + 24 EF-Tu.GTP.proM-tRNA + 24 EF-Tu.GTP.ser1-tRNA + 16 EF-Tu.GTP.ser2-tRNA + 8 EF-Tu.GTP.ser3-tRNA + 16 EF-Tu.GTP.serT-tRNA + 56 EF-Tu.GTP.serV-tRNA + 16 EF-Tu.GTP.thr1-tRNA + 24 EF-Tu.GTP.thr2-tRNA + 72 EF-Tu.GTP.thr3-tRNA + 24 EF-Tu.GTP.thrU-tRNA + 40 EF-Tu.GTP.trpT-tRNA + 40 EF-Tu.GTP.tyr1-tRNA + 72 EF-Tu.GTP.val1-tRNA + 24 EF-Tu.GTP.val2-tRNA + 56 EF-Tu.GTP.val3-tRNA + 11280 mg2 + rib_ini_b1208_8 → rib_70_elo1_b1208_8_cplx | several | - | - | -
tl_elo_b1208_8_rib2 | 2248 H2O + rib_70_elo1_b1208_8_cplx → 2248 EF-G.GDP + 2248 EF-Tu.GDP + 144 ala1_tRNA + 64 ala2_tRNA + 96 arg1_tRNA + 16 argU_tRNA + 8 argW_tRNA + 16 argX_tRNA + 72 asn1_tRNA + 128 asp1_tRNA + 32 cysT_tRNA + 8 fmet_tRNA + 32 gln1_tRNA + 24 gln2_tRNA + 160 glu1_tRNA + 136 gly1_tRNA + 8 glyT_tRNA + 56 glyU_tRNA + 4496 H+ + 48 hisR_tRNA + 80 ile1_tRNA + 16 ile2_tRNA + 96 leu1_tRNA + 40 leu2_tRNA + 80 leuU_tRNA + 32 leuW_tRNA + 32 leuZ_tRNA + 72 lys1_tRNA + 40 met1_tRNA + 11280 mg2 + 88 phe1_tRNA + 4496 Phosphate + 80 pro1_tRNA + 24 pro2_tRNA + 16 proL_tRNA + 24 proM_tRNA + rib_70_elo2_b1208_8_cplx + 24 ser1_tRNA + 16 ser2_tRNA + 8 ser3_tRNA + 16 serT_tRNA + 56 serV_tRNA + 16 thr1_tRNA + 24 thr2_tRNA + 72 thr3_tRNA + 24 thrU_tRNA + 40 trpT_tRNA + 40 tyr1_tRNA + 72 val1_tRNA + 24 val2_tRNA + 56 val3_tRNA | several | - | - | -
tl_elo_b1209_12_rib1 | 2472 EF-G.GTP + 84 EF-Tu.GTP.ala1-tRNA + 60 EF-Tu.GTP.ala2-tRNA + 144 EF-Tu.GTP.arg1-tRNA + 132 EF-Tu.GTP.asn1-tRNA + 180 EF-Tu.GTP.asp1-tRNA + 12 EF-Tu.GTP.cysT-tRNA + 132 EF-Tu.GTP.gln1-tRNA + 96 EF-Tu.GTP.gln2-tRNA + 72 EF-Tu.GTP.glu1-tRNA + 180 EF-Tu.GTP.gly1-tRNA + 12 EF-Tu.GTP.glyT-tRNA + 12 EF-Tu.GTP.hisR-tRNA + 84 EF-Tu.GTP.ile1-tRNA + 12 EF-Tu.GTP.ile2-tRNA + 108 EF-Tu.GTP.leu1-tRNA + 36 EF-Tu.GTP.leu2-tRNA + 84 EF-Tu.GTP.leuU-tRNA + 12 EF-Tu.GTP.leuW-tRNA + 48 EF-Tu.GTP.leuZ-tRNA + 144 EF-Tu.GTP.lys1-tRNA + 60 EF-Tu.GTP.met1-tRNA + 48 EF-Tu.GTP.phe1-tRNA + 60 EF-Tu.GTP.pro1-tRNA + 24 EF-Tu.GTP.pro2-tRNA + 36 EF-Tu.GTP.proL-tRNA + 48 EF-Tu.GTP.proM-tRNA + 12 EF-Tu.GTP.ser1-tRNA + 12 EF-Tu.GTP.ser2-tRNA + 12 EF-Tu.GTP.ser3-tRNA + 60 EF-Tu.GTP.serV-tRNA + 96 EF-Tu.GTP.thr1-tRNA + 36 EF-Tu.GTP.thr2-tRNA + 36 EF-Tu.GTP.thr3-tRNA + 60 EF-Tu.GTP.trpT-tRNA + 120 EF-Tu.GTP.tyr1-tRNA + 60 EF-Tu.GTP.val1-tRNA + 12 EF-Tu.GTP.val2-tRNA + 36 EF-Tu.GTP.val3-tRNA + 12360 mg2 + rib_ini_b1209_12 → rib_70_elo1_b1209_12_cplx | several | - | - | -
tl_elo_b1209_12_rib2 | 2460 H2O + rib_70_elo1_b1209_12_cplx → 2460 EF-G.GDP + 2460 EF-Tu.GDP + 84 ala1_tRNA + 60 ala2_tRNA + 144 arg1_tRNA + 132 asn1_tRNA + 180 asp1_tRNA + 12 cysT_tRNA + 12 fmet_tRNA + 132 gln1_tRNA + 96 gln2_tRNA + 72 glu1_tRNA + 180 gly1_tRNA + 12 glyT_tRNA + 4920 H+ + 12 hisR_tRNA + 84 ile1_tRNA + 12 ile2_tRNA + 108 leu1_tRNA + 36 leu2_tRNA + 84 leuU_tRNA + 12 leuW_tRNA + 48 leuZ_tRNA + 132 lys1_tRNA + 60 met1_tRNA + 12360 mg2 + 48 phe1_tRNA + 4920 Phosphate + 60 pro1_tRNA + 24 pro2_tRNA + 36 proL_tRNA + 48 proM_tRNA + rib_70_elo2_b1209_12_cplx + 12 ser1_tRNA + 12 ser2_tRNA + 12 ser3_tRNA + 60 serV_tRNA + 96 thr1_tRNA + 36 thr2_tRNA + 36 thr3_tRNA + 60 trpT_tRNA + 120 tyr1_tRNA + 60 val1_tRNA + 12 val2_tRNA + 36 val3_tRNA | several | - | - | -
tl_elo_b1209_1_rib1 | 206 EF-G.GTP + 7 EF-Tu.GTP.ala1-tRNA + 5 EF-Tu.GTP.ala2-tRNA + 12 EF-Tu.GTP.arg1-tRNA + 11 EF-Tu.GTP.asn1-tRNA + 15 EF-Tu.GTP.asp1-tRNA + EF-Tu.GTP.cysT-tRNA + 11 EF-Tu.GTP.gln1-tRNA + 8 EF-Tu.GTP.gln2-tRNA + 6 EF-Tu.GTP.glu1-tRNA + 15 EF-Tu.GTP.gly1-tRNA + EF-Tu.GTP.glyT-tRNA + EF-Tu.GTP.hisR-tRNA + 7 EF-Tu.GTP.ile1-tRNA + EF-Tu.GTP.ile2-tRNA + 9 EF-Tu.GTP.leu1-tRNA + 3 EF-Tu.GTP.leu2-tRNA + 7 EF-Tu.GTP.leuU-tRNA + EF-Tu.GTP.leuW-tRNA + 4 EF-Tu.GTP.leuZ-tRNA + 12 EF-Tu.GTP.lys1-tRNA + 5 EF-Tu.GTP.met1-tRNA + 4 EF-Tu.GTP.phe1-tRNA + 5 EF-Tu.GTP.pro1-tRNA + 2 EF-Tu.GTP.pro2-tRNA + 3 EF-Tu.GTP.proL-tRNA + 4 EF-Tu.GTP.proM-tRNA + EF-Tu.GTP.ser1-tRNA + EF-Tu.GTP.ser2-tRNA + EF-Tu.GTP.ser3-tRNA + 5 EF-Tu.GTP.serV-tRNA + 8 EF-Tu.GTP.thr1-tRNA + 3 EF-Tu.GTP.thr2-tRNA + 3 EF-Tu.GTP.thr3-tRNA + 5 EF-Tu.GTP.trpT-tRNA + 10 EF-Tu.GTP.tyr1-tRNA + 5 EF-Tu.GTP.val1-tRNA + EF-Tu.GTP.val2-tRNA + 3 EF-Tu.GTP.val3-tRNA + 1030 mg2 + rib_ini_b1209_1 → rib_70_elo1_b1209_1_cplx | several | - | - | -
tl_elo_b1209_1_rib2 | 205 H2O + rib_70_elo1_b1209_1_cplx → 205 EF-G.GDP + 205 EF-Tu.GDP + 7 ala1_tRNA + 5 ala2_tRNA + 12 arg1_tRNA + 11 asn1_tRNA + 15 asp1_tRNA + cysT_tRNA + fmet_tRNA + 11 gln1_tRNA + 8 gln2_tRNA + 6 glu1_tRNA + 15 gly1_tRNA + glyT_tRNA + 410 H+ + hisR_tRNA + 7 ile1_tRNA + ile2_tRNA + 9 leu1_tRNA + 3 leu2_tRNA + 7 leuU_tRNA + leuW_tRNA + 4 leuZ_tRNA + 11 lys1_tRNA + 5 met1_tRNA + 1030 mg2 + 4 phe1_tRNA + 410 Phosphate + 5 pro1_tRNA + 2 pro2_tRNA + 3 proL_tRNA + 4 proM_tRNA + rib_70_elo2_b1209_1_cplx + ser1_tRNA + ser2_tRNA + ser3_tRNA + 5 serV_tRNA + 8 thr1_tRNA + 3 thr2_tRNA + 3 thr3_tRNA + 5 trpT_tRNA + 10 tyr1_tRNA + 5 val1_tRNA + val2_tRNA + 3 val3_tRNA | several | - | - | -
tl_elo_b1209_6_rib1 | 1236 EF-G.GTP + 42 EF-Tu.GTP.ala1-tRNA + 30 EF-Tu.GTP.ala2-tRNA + 72 EF-Tu.GTP.arg1-tRNA + 66 EF-Tu.GTP.asn1-tRNA + 90 EF-Tu.GTP.asp1-tRNA + 6 EF-Tu.GTP.cysT-tRNA + 66 EF-Tu.GTP.gln1-tRNA + 48 EF-Tu.GTP.gln2-tRNA + 36 EF-Tu.GTP.glu1-tRNA + 90 EF-Tu.GTP.gly1-tRNA + 6 EF-Tu.GTP.glyT-tRNA + 6 EF-Tu.GTP.hisR-tRNA + 42 EF-Tu.GTP.ile1-tRNA + 6 EF-Tu.GTP.ile2-tRNA + 54 EF-Tu.GTP.leu1-tRNA + 18 EF-Tu.GTP.leu2-tRNA + 42 EF-Tu.GTP.leuU-tRNA + 6 EF-Tu.GTP.leuW-tRNA + 24 EF-Tu.GTP.leuZ-tRNA + 72 EF-Tu.GTP.lys1-tRNA + 30 EF-Tu.GTP.met1-tRNA + 24 EF-Tu.GTP.phe1-tRNA + 30 EF-Tu.GTP.pro1-tRNA + 12 EF-Tu.GTP.pro2-tRNA + 18 EF-Tu.GTP.proL-tRNA + 24 EF-Tu.GTP.proM-tRNA + 6 EF-Tu.GTP.ser1-tRNA + 6 EF-Tu.GTP.ser2-tRNA + 6 EF-Tu.GTP.ser3-tRNA + 30 EF-Tu.GTP.serV-tRNA + 48 EF-Tu.GTP.thr1-tRNA + 18 EF-Tu.GTP.thr2-tRNA + 18 EF-Tu.GTP.thr3-tRNA + 30 EF-Tu.GTP.trpT-tRNA + 60 EF-Tu.GTP.tyr1-tRNA + 30 EF-Tu.GTP.val1-tRNA + 6 EF-Tu.GTP.val2-tRNA + 18 EF-Tu.GTP.val3-tRNA + 6180 mg2 + rib_ini_b1209_6 → rib_70_elo1_b1209_6_cplx | several | - | - | -
tl_elo_b1209_6_rib2 | 1230 H2O + rib_70_elo1_b1209_6_cplx → 1230 EF-G.GDP + 1230 EF-Tu.GDP + 42 ala1_tRNA + 30 ala2_tRNA + 72 arg1_tRNA + 66 asn1_tRNA + 90 asp1_tRNA + 6 cysT_tRNA + 6 fmet_tRNA + 66 gln1_tRNA + 48 gln2_tRNA + 36 glu1_tRNA + 90 gly1_tRNA + 6 glyT_tRNA + 2460 H+ + 6 hisR_tRNA + 42 ile1_tRNA + 6 ile2_tRNA + 54 leu1_tRNA + 18 leu2_tRNA + 42 leuU_tRNA + 6 leuW_tRNA + 24 leuZ_tRNA + 66 lys1_tRNA + 30 met1_tRNA + 6180 mg2 + 24 phe1_tRNA + 2460 Phosphate + 30 pro1_tRNA + 12 pro2_tRNA + 18 proL_tRNA + 24 proM_tRNA + rib_70_elo2_b1209_6_cplx + 6 ser1_tRNA + 6 ser2_tRNA + 6 ser3_tRNA + 30 serV_tRNA + 48 thr1_tRNA + 18 thr2_tRNA + 18 thr3_tRNA + 30 trpT_tRNA + 60 tyr1_tRNA + 30 val1_tRNA + 6 val2_tRNA + 18 val3_tRNA | several | - | - | -